One subsystem of The Consensus Genome-Scale Metabolic Model of Yeast (hongzhonglu/digital_cell_course), a genome-scale metabolic model of Saccharomyces cerevisiae S288C: 9 reactions and 8 genes.

- D-ribulose 5-phosphate => 2-hydroxy-3-oxobutyl phosphate + formate + H+ in the cytoplasm. 3,4-dihydroxy-2-butanone-4-phosphate synthase (EC 4.1.99.12), encoded by RIB3 [YDR487C]. PMID 12595523.
- 2-hydroxy-3-oxobutyl phosphate + 5-amino-6-(D-ribitylamino)uracil => 6,7-dimethyl-8-(1-D-ribityl)lumazine + H+ + 2 H2O + phosphate in the cytoplasm. riboflavin synthase (EC 2.5.1.78), encoded by RIB4 [YOL143C]. model.S(601,738) curated (PR #222)
- 2 6,7-dimethyl-8-(1-D-ribityl)lumazine + H+ => 5-amino-6-(D-ribitylamino)uracil + riboflavin in the cytoplasm. riboflavin synthase (EC 2.5.1.9), encoded by RIB5 [YBR256C]. model.S(601,739) curated (PR #222)
- FMN + H2O <=> phosphate + riboflavin in the cytoplasm. riboflavin-5-phosphate phosphohydrolase (EC 3.1.3.2), encoded by DIA3 [YDL024C]. added after new annotation (PR #142)
- ATP + FMN + H+ => diphosphate + FAD in the cytoplasm. FMN adenylyltransferase (EC 2.7.7.2), encoded by FAD1 [YDL045C].
- GTP + 3 H2O => 2,5-diamino-4-hydroxy-6-(5-phosphoribosylamino)pyrimidine + diphosphate + formate + 2 H+ in the cytoplasm. GTP cyclohydrolase II (EC 3.5.4.25), encoded by RIB1 [YBL033C].
- 2,5-diamino-4-hydroxy-6-(5-phosphoribosylamino)pyrimidine + H+ + NADPH => 2,5-diamino-6-(5-phosphono)ribitylamino-4(3H)-pyrimidinone + NADP(+) in the cytoplasm. 2,5-diamino-6-ribosylamino-4(3H)-pyrimidinone 5'-phosphate reductase (NADPH) (EC 1.1.1.302), encoded by RIB7 [YBR153W]. PMID 9068650.
- 2,5-diamino-6-(5-phosphono)ribitylamino-4(3H)-pyrimidinone + H+ + H2O => 5-amino-6-(5-phosphoribitylamino)uracil + ammonium in the cytoplasm. 2,5-diamino-6-ribitylamino-4(3H)-pyrimidinone 5'-phosphate deaminase (EC 3.5.4.26, 5.4.99.28), encoded by RIB2 [YOL066C]. PMID 9068650. KEGG ID curated (PR #220)
- 5-amino-6-(5-phosphoribitylamino)uracil + H2O => 5-amino-6-(D-ribitylamino)uracil + phosphate in the cytoplasm. pyrimidine phosphatase, no gene assigned.

Genes: RIB2, RIB7, RIB3, FAD1, RIB1, RIB4, RIB5, DIA3

Subsystem: Riboflavin metabolism